Organism: Caenorhabditis elegans
Category: Metabolic

## Description
A triglyceride (TG, triacylglycerol, TAG, or triacylglyceride) is an ester derived from glycerol and three fatty acids. Triglycerides are the main constituents of body fat in humans and other animals, as well as vegetable fat (Wikipedia). De novo biosynthesis of triglycerides is also known as the phosphatidic acid pathway. All membrane-localized enzymes are coloured dark green in the image. First, dihydroxyacetone phosphate (or glycerone phosphate) from glycolysis is used by the cytoplasmic enzyme glycerol-3-phosphate dehydrogenase [NAD(+)] to synthesize sn-glycerol 3-phosphate. Second, the mitochondrial outer membrane enzyme glycerol-3-phosphate acyltransferase esterifies an acyl-group to the sn-1 position of sn-glycerol 3-phosphate to form 1-acyl-sn-glycerol 3-phosphate (lysophosphatidic acid or LPA). The next three steps are localized to the endoplasmic reticulum membrane. The enzyme 1-acyl-sn-glycerol-3-phosphate acyltransferase converts LPA into phosphatidic acid (1,2-diacyl-sn-glycerol 3-phosphate) by esterifying an acyl-group to the sn-2 position of the glycerol backbone. Next, phosphatidate phosphatase catalyzes the conversion of phosphatidic acid into diacylglycerol. Last, the enzyme diacylglycerol O-acyltransferase synthesizes triacylglycerol from diacylglycerol and a fatty acyl-CoA.

## Proteins
Probable glycerol-3-phosphate dehydrogenase 2 (gpdh-2, P34517); O-acyltransferase (mboa-2, Q9NCE1); LiPIN (Mammalian lipodystrophy associated) homolog (lpin-1, Q9XXT5); Putative 1-acyl-sn-glycerol-3-phosphate acyltransferase acl-1 (acl-1, Q93841); Probable glycerol-3-phosphate acyltransferase, mitochondrial (acl-6, Q22949)

## Metabolites
Coenzyme A; DG(18:1(9Z)/18:3(6Z,9Z,12Z)/0:0); Dihomo-gamma-Linolenoyl-CoA; Dihydroxyacetone phosphate; Glycerol 3-phosphate; Hydrogen Ion; LPA(18:1(9Z)/0:0); NAD; NADH; Oleoyl-CoA; PA(18:1(9Z)/18:3(6Z,9Z,12Z)); Phosphate; TG(18:1(9Z)/18:3(6Z,9Z,12Z)/20:3(8Z,11Z,14Z)); Water; gamma-Linolenoyl-CoA

## Steps
1. NADH + Dihydroxyacetone phosphate + Hydrogen Ion => NAD + Glycerol 3-phosphate; catalysed by Glycerol-3-phosphate dehydrogenase [NAD(+)], cytoplasmic (gpdh-2)
2. Oleoyl-CoA + Glycerol 3-phosphate => Coenzyme A + LPA(18:1(9Z)/0:0); catalysed by Probable glycerol-3-phosphate acyltransferase, mitochondrial (acl-6)
3. Transport: LPA(18:1(9Z)/0:0) [Mitochondrial Outer Membrane] => LPA(18:1(9Z)/0:0) [Endoplasmic Reticulum Membrane]
4. LPA(18:1(9Z)/0:0) + gamma-Linolenoyl-CoA => Coenzyme A + PA(18:1(9Z)/18:3(6Z,9Z,12Z)); catalysed by Putative 1-acyl-sn-glycerol-3-phosphate acyltransferase acl-1 (acl-1)
5. Water + PA(18:1(9Z)/18:3(6Z,9Z,12Z)) => DG(18:1(9Z)/18:3(6Z,9Z,12Z)/0:0) + Phosphate; catalysed by LiPIN (Mammalian lipodystrophy associated) homolog (lpin-1)
6. Dihomo-gamma-Linolenoyl-CoA + DG(18:1(9Z)/18:3(6Z,9Z,12Z)/0:0) => Coenzyme A + TG(18:1(9Z)/18:3(6Z,9Z,12Z)/20:3(8Z,11Z,14Z)); catalysed by O-acyltransferase (mboa-2)

## Linked pathways
Glycolysis via Dihydroxyacetone phosphate

Pathway: De Novo Triacylglycerol Biosynthesis TG(18:1(9Z)/18:3(6Z,9Z,12Z)/20:3(8Z,11Z,14Z)) (SMP0086152, PW087171)